One subsystem of Model Exported from COBRA Toolbox (hongzhonglu/yeast_GEM_multi_omics_analysis), a genome-scale metabolic model of Saccharomyces cerevisiae S288C: 212 reactions and 83 genes.

- ATP + H2O => ADP + H+ + phosphate in the cytoplasm. ATPase, cytosolic, encoded by (PMP1 and PMP2 and PMA1) or (PMP1 and PMP2 and PMA2) or YND1.
- (R,R)-2,3-butanediol (s_0035) <=> (R,R)-2,3-butanediol (s_0036) in the cytoplasm. (R,R)-butanediol transport, no gene assigned.
- 2-methylbutyl acetate (s_0172) => 2-methylbutyl acetate (s_0173) in the cytoplasm. 2-methylbutyl transport, no gene assigned.
- 5-formyltetrahydrofolic acid (s_0320) <=> 5-formyltetrahydrofolic acid (s_0319) in the cytoplasm. 5-formyltetrahydrofolic acid transport, no gene assigned.
- ethyl acetate (s_0685) => ethyl acetate (s_0686) in the cytoplasm. acetic ester transport, no gene assigned.
- adenine (s_0384) + H+ (s_0796) => adenine (s_0383) + H+ (s_0794) in the cytoplasm. adenine transport, encoded by FCY2 or FCY21 or FCY22.
- adenosine (s_0387) + H+ (s_0796) => adenosine (s_0386) + H+ (s_0794) in the cytoplasm. adenosine transport, encoded by FUN26.
- ammonium (s_0420) <=> ammonium (s_0419) in the cytoplasm. ammonia transport, encoded by ATO3 or MEP1 or MEP2 or MEP3.
- choline (s_0513) + H+ (s_0796) => choline (s_0512) + H+ (s_0794) in the cytoplasm. choline transport, encoded by HNM1.
- cytidine (s_0544) + H+ (s_0796) => cytidine (s_0543) + H+ (s_0794) in the cytoplasm. cytidine transport, encoded by FUN26.
- cytosine (s_0546) + H+ (s_0796) => cytosine (s_0545) + H+ (s_0794) in the cytoplasm. cytosine transport, encoded by FCY2 or FCY21 or FCY22 or TPN1.
- D-fructose (s_0554) => D-fructose (s_0553) in the cytoplasm. D-fructose transport, encoded by HXT15 or HXT7 or HXT6 or HXT3 or HXT13 or HXT10 or HXT4 or HXT1 or HXT5 or HXT8 or HXT9 or HXT16 or HXT2 or HXT17 or HXT11. equation curated (Issue #332)
- D-mannose (s_0572) + H+ (s_0796) => D-mannose (s_0571) + H+ (s_0794) in the cytoplasm. D-mannose transport, encoded by HXT15 or HXT7 or HXT1 or HXT6 or HXT3 or HXT13 or HXT10 or HXT5 or HXT8 or HXT9 or HXT16 or HXT17 or HXT11.
- episterol (s_0659) <=> episterol (s_0657) in the cytoplasm. episterol transport, encoded by PDR11 or AUS1.
- ergosterol (s_0668) <=> ergosterol (s_0666) in the cytoplasm. ergosterol transport, encoded by PDR11 or AUS1.
- ethanolamine (s_0684) <=> ethanolamine (s_0683) in the cytoplasm. ethanolamine transport, encoded by HNM1.
- fecosterol (s_0702) <=> fecosterol (s_0700) in the cytoplasm. fecosterol transport, encoded by PDR11 or AUS1.
- folate (s_0720) <=> folate (s_0719) in the cytoplasm. folic acid transport, no gene assigned.
- D-glucose (s_0565) => D-glucose (s_0563) in the cytoplasm. glucose transport, encoded by HXT15 or MPH2 or HXT7 or HXT6 or HXT3 or STL1 or HXT13 or HXT10 or HXT4 or HXT1 or HXT5 or HXT8 or HXT9 or HXT16 or MPH3 or GAL2 or HXT2 or HXT17 or HXT11 or CIN10.
- H+ (s_0796) + L-glycine (s_1004) <=> H+ (s_0794) + L-glycine (s_1003) in the cytoplasm. glycine transport, encoded by AGP1 or GAP1 or TAT2 or PUT4 or DIP5.
- guanine (s_0788) + H+ (s_0796) <=> guanine (s_0787) + H+ (s_0794) in the cytoplasm. guanine transport, encoded by FCY2 or FCY21 or FCY22.
- H+ (s_0796) + myo-inositol (s_1154) => H+ (s_0794) + myo-inositol (s_1153) in the cytoplasm. inositol transport, encoded by ITR1 or ITR2.
- iron(2+) (s_0925) => iron(2+) (s_0924) in the cytoplasm. iron (II) transport, encoded by FET4 or FET3.
- isoamyl acetate (s_0927) => isoamyl acetate (s_0928) in the cytoplasm. isoamyl acetate transport, no gene assigned.
- isobutyl acetate (s_0935) => isobutyl acetate (s_0936) in the cytoplasm. isobutyl acetate transport, no gene assigned.
- H+ (s_0796) + L-alanine (s_0956) <=> H+ (s_0794) + L-alanine (s_0955) in the cytoplasm. L-alanine transport, encoded by AGP1 or GAP1 or PUT4 or DIP5.
- H+ (s_0796) + L-arginine (s_0966) <=> H+ (s_0794) + L-arginine (s_0965) in the cytoplasm. L-arganine transport, encoded by CAN1 or GAP1 or ALP1.
- H+ (s_0796) + L-asparagine (s_0970) <=> H+ (s_0794) + L-asparagine (s_0969) in the cytoplasm. L-asparagine transport, encoded by AGP1 or GNP1 or GAP1 or DIP5.
- H+ (s_0796) + L-aspartate (s_0974) <=> H+ (s_0794) + L-aspartate (s_0973) in the cytoplasm. L-aspartate transport, encoded by AGP3 or GAP1 or DIP5.
- (R)-carnitine (s_0022) <=> (R)-carnitine (s_0021) in the cytoplasm. L-carnitine transport, encoded by AGP2.
- H+ (s_0796) + L-cysteine (s_0982) <=> H+ (s_0794) + L-cysteine (s_0981) in the cytoplasm. L-cystine transport, encoded by BAP2 or TAT1 or AGP1 or BAP3 or GNP1 or GAP1 or TAT2.
- H+ (s_0796) + L-glutamate (s_0992) <=> H+ (s_0794) + L-glutamate (s_0991) in the cytoplasm. L-glutamate transport, encoded by AGP1 or AGP3 or GAP1 or DIP5.
- H+ (s_0796) + L-glutamine (s_1000) <=> H+ (s_0794) + L-glutamine (s_0999) in the cytoplasm. L-glutamine transport, encoded by AGP1 or GNP1 or GAP1 or DIP5.
- H+ (s_0796) + L-histidine (s_1007) <=> H+ (s_0794) + L-histidine (s_1006) in the cytoplasm. L-histidine transport, encoded by TAT1 or HIP1 or GAP1.
- H+ (s_0796) + L-isoleucine (s_1017) <=> H+ (s_0794) + L-isoleucine (s_1016) in the cytoplasm. L-isoleucine transport, encoded by BAP2 or TAT1 or AGP1 or BAP3 or GAP1.
- H+ (s_0796) + L-leucine (s_1022) <=> H+ (s_0794) + L-leucine (s_1021) in the cytoplasm. L-leucine transport, encoded by BAP2 or TAT1 or AGP1 or BAP3 or GNP1 or GAP1.
- H+ (s_0796) + L-lysine (s_1026) <=> H+ (s_0794) + L-lysine (s_1025) in the cytoplasm. L-lysine transport, encoded by GAP1 or LYP1.
- H+ (s_0796) + L-methionine (s_1030) <=> H+ (s_0794) + L-methionine (s_1029) in the cytoplasm. L-methionine transport, encoded by BAP2 or AGP1 or BAP3 or GNP1 or MUP1 or MUP3 or GAP1.
- H+ (s_0796) + L-phenylalanine (s_1033) <=> H+ (s_0794) + L-phenylalanine (s_1032) in the cytoplasm. L-phenylalanine transport, encoded by BAP2 or AGP1 or BAP3 or GAP1 or TAT2.
- H+ (s_0796) + L-serine (s_1041) <=> H+ (s_0794) + L-serine (s_1039) in the cytoplasm. L-serine transport, encoded by AGP1 or GNP1 or AGP3 or GAP1 or DIP5 or TMS1.
- H+ (s_0796) + L-threonine (s_1046) <=> H+ (s_0794) + L-threonine (s_1045) in the cytoplasm. L-threonine transport, encoded by AGP1 or GNP1 or GAP1.
- H+ (s_0796) + L-tryptophan (s_1049) <=> H+ (s_0794) + L-tryptophan (s_1048) in the cytoplasm. L-tryptophan transport, encoded by BAP2 or TAT1 or BAP3 or GAP1 or TAT2.
- H+ (s_0796) + L-tyrosine (s_1052) <=> H+ (s_0794) + L-tyrosine (s_1051) in the cytoplasm. L-tyrosine transport, encoded by BAP2 or TAT1 or AGP1 or BAP3 or GAP1 or TAT2.
- H+ (s_0796) + L-valine (s_1057) <=> H+ (s_0794) + L-valine (s_1056) in the cytoplasm. L-valine transport, encoded by BAP2 or TAT1 or AGP1 or BAP3 or GAP1.
- lanosterol (s_1061) <=> lanosterol (s_1059) in the cytoplasm. lanosterol transport, encoded by PDR11 or AUS1.
- phenethyl acetate (s_1316) => phenethyl acetate (s_1317) in the cytoplasm. phenethyl acetate transport, no gene assigned.
- H+ (s_0796) + phosphate (s_1324) <=> H+ (s_0794) + phosphate (s_1322) in the cytoplasm. phosphate transport, encoded by PHO89 or PHO87 or PHO90 or PHO84 or PHO91.
- H+ (s_0796) + potassium (s_1374) <=> H+ (s_0794) + potassium (s_1373) in the cytoplasm. potassium transport, encoded by NHX1 or TRK1.
- H+ (s_0796) + pyridoxine (s_1397) <=> H+ (s_0794) + pyridoxine (s_1396) in the cytoplasm. pyridoxine symport, encoded by TPN1.
- H+ (s_0796) + S-adenosyl-L-methionine (s_1418) => H+ (s_0794) + S-adenosyl-L-methionine (s_1416) in the cytoplasm. S-adenosyl-L-methionine transport, encoded by SAM3.
- H+ (s_0796) + sodium (s_1437) <=> H+ (s_0794) + sodium (s_1438) in the cytoplasm. sodium proton antiporter, encoded by NHX1 or NHA1.
- H+ (s_0794) + spermidine (s_1440) <=> H+ (s_0796) + spermidine (s_1439) in the cytoplasm. spermidine transport, encoded by AGP2 or DUR3 or GAP1 or TPO1 or TPO4 or SAM3.
- sulphate (s_1468) => sulphate (s_1467) in the cytoplasm. sulfate uniport, encoded by SUL1 or SUL2.
- taurine (s_1471) <=> taurine (s_1472) in the cytoplasm. taurine transport, no gene assigned.
- H+ (s_0796) + uridine (s_1557) => H+ (s_0794) + uridine (s_1556) in the cytoplasm. uridine transport, encoded by FUI1.
- H2O (s_0805) <=> H2O (s_0803) in the cytoplasm. water diffusion, encoded by AQY2 or AQY1.
- 2-isopropylmalate (s_0162) <=> 2-isopropylmalate (s_0163) in the cytoplasm. 2-isopropylmalate transport, no gene assigned.
- 2-methylbutanol (s_0169) <=> 2-methylbutanol (s_0170) in the cytoplasm. 2-methyl-1-butanol transport, no gene assigned.
- 2-methylbutanal (s_0166) <=> 2-methylbutanal (s_0167) in the cytoplasm. 2-methylbutanal transport, no gene assigned.
- isobutyraldehyde (s_0937) <=> isobutyraldehyde (s_0938) in the cytoplasm. 2-methylpropanal transport, no gene assigned.
- 2-phenylethanol (s_0186) <=> 2-phenylethanol (s_0185) in the cytoplasm. 2-phenylethanol transport, no gene assigned.
- (S)-3-methyl-2-oxopentanoate (s_0058) <=> (S)-3-methyl-2-oxopentanoate (s_0056) in the cytoplasm. 3-methyl-oxopentanoate trasport, no gene assigned.
- 3-methylbutanal (s_0234) <=> 3-methylbutanal (s_0235) in the cytoplasm. 3-methylbutanal transport, no gene assigned. MetaNetX ID curated (PR #220)
- 4-aminobenzoate (s_0271) <=> 4-aminobenzoate (s_0272) in the cytoplasm. 4-aminobenzoate transport, no gene assigned.
- 7,8-diaminononanoate (s_0342) <=> 7,8-diaminononanoate (s_0341) in the cytoplasm. 7,8-diaminononanoate transport, no gene assigned.
- acetaldehyde (s_0360) <=> acetaldehyde (s_0359) in the cytoplasm. acetaldehyde transport, no gene assigned.
- citrate (s_0523) <=> citrate (s_0522) in the cytoplasm. citrate transport, no gene assigned.
- CO2 (s_0456) <=> CO2 (s_0458) in the cytoplasm. CO2 transport, no gene assigned.
- D-arabinose (s_0549) <=> D-arabinose (s_0548) in the cytoplasm. D-arabinose transport, encoded by HXT7 or HXT4.
- alpha-D-glucosamine 6-phosphate (s_0413) <=> alpha-D-glucosamine 6-phosphate (s_0412) in the cytoplasm. D-glucosamine 6-phosphate uniport, no gene assigned.
- 2'-deoxyadenosine (s_0133) => 2'-deoxyadenosine (s_0132) in the cytoplasm. deoxyadenosine transport, no gene assigned.
- deoxycytidine (s_0611) => deoxycytidine (s_0610) in the cytoplasm. deoxycytidine transport, no gene assigned.
- 2'-deoxyguanosine (s_0135) => 2'-deoxyguanosine (s_0134) in the cytoplasm. deoxyguanosine transport, no gene assigned.
- 2'-deoxyinosine (s_0137) => 2'-deoxyinosine (s_0136) in the cytoplasm. deoxyinosine transport, no gene assigned.
- 2'-deoxyuridine (s_0139) => 2'-deoxyuridine (s_0138) in the cytoplasm. deoxyuridine transport, encoded by FUI1.
- dTTP (s_0651) <=> dTTP (s_0650) in the cytoplasm. dTTP uniport, no gene assigned.
- ethanol (s_0680) <=> ethanol (s_0681) in the cytoplasm. ethanol transport, no gene assigned.
- myristate (s_1163) <=> myristate (s_1161) in the cytoplasm. myristate (n-C14:0) transport, no gene assigned.
- fumarate (s_0726) <=> fumarate (s_0725) in the cytoplasm. formate transport, no gene assigned.
- glycolaldehyde (s_0776) <=> glycolaldehyde (s_0775) in the cytoplasm. glycoaldehyde transport, no gene assigned.
- guanosine (s_0791) => guanosine (s_0790) in the cytoplasm. guanosine transport, no gene assigned.
- H+ (s_0796) => H+ (s_0794) in the cytoplasm. H+ diffusion, no gene assigned.
- hypoxanthine (s_0844) <=> hypoxanthine (s_0843) in the cytoplasm. hypoxanthine transport, no gene assigned.
- indol-3-ylacetaldehyde (s_0850) <=> indol-3-ylacetaldehyde (s_0851) in the cytoplasm. indole-3-acetaldehyde transport, no gene assigned.
- inosine (s_0857) => inosine (s_0856) in the cytoplasm. inosine transport, no gene assigned.
- isoamylol (s_0929) <=> isoamylol (s_0930) in the cytoplasm. isoamyl alcohol transport, no gene assigned.
- isobutanol (s_0932) <=> isobutanol (s_0933) in the cytoplasm. isobutyl alcohol transport, no gene assigned.
- L-arabinitol (s_0962) <=> L-arabinitol (s_0961) in the cytoplasm. L-arabinitol transport, no gene assigned.
- L-arabinose (s_0964) <=> L-arabinose (s_0963) in the cytoplasm. L-arabinoase transport, encoded by HXT7 or HXT4.
- L-homoserine (s_1015) <=> L-homoserine (s_1014) in the cytoplasm. L-homoserine transport, no gene assigned.
- (S)-malate (s_0067) <=> (S)-malate (s_0066) in the cytoplasm. L-malate transport, no gene assigned.
- (S)-malate (s_0067) + 2-oxoglutarate (s_0180) <=> (S)-malate (s_0066) + 2-oxoglutarate (s_0181) in the cytoplasm. alpha-ketoglutarate/malate transporter, no gene assigned.
- 2-oxoglutarate (s_0181) <=> 2-oxoglutarate (s_0180) in the cytoplasm. 2-oxoglutarate transport, no gene assigned.
- L-sorbose (s_1044) <=> L-sorbose (s_1043) in the cytoplasm. L-sorbose transport, encoded by HXT15 or HXT7 or HXT6 or HXT3 or HXT13 or HXT10 or HXT4 or HXT5 or HXT8 or HXT9 or HXT16 or HXT17 or HXT11.
- NMN (s_1225) => NMN (s_1224) in the cytoplasm. NMN transport, no gene assigned.
- oxygen (s_1277) <=> oxygen (s_1275) in the cytoplasm. O2 transport, no gene assigned.
- oxaloacetate (s_1271) <=> oxaloacetate (s_1272) in the cytoplasm. oxaloacetate transport, no gene assigned.
- adenosine 3',5'-bismonophosphate (s_0391) <=> adenosine 3',5'-bismonophosphate (s_0390) in the cytoplasm. PAP uniport, no gene assigned.
- phenylacetaldehyde (s_1318) <=> phenylacetaldehyde (s_1319) in the cytoplasm. phenylacetaldehyde transport, no gene assigned.
- D-ribose (s_0576) => D-ribose (s_0575) in the cytoplasm. ribose transporter, encoded by HXT7 or HXT4.
- succinate (s_1459) <=> succinate (s_1458) in the cytoplasm. succinate transport, no gene assigned.
- thymidine (s_1494) <=> thymidine (s_1493) in the cytoplasm. thymidine transport, no gene assigned.
- tryptophol (s_1529) <=> tryptophol (s_1530) in the cytoplasm. tryptophol transport, no gene assigned.
- 9H-xanthine (s_0358) <=> 9H-xanthine (s_0357) in the cytoplasm. xanthine transport, no gene assigned.
- xanthosine (s_1564) => xanthosine (s_1563) in the cytoplasm. xanthosine transport, no gene assigned.
- 14-demethyllanosterol (s_2766) <=> 14-demethyllanosterol (s_0122) in the cytoplasm. 14-demethyllanosterol transport, no gene assigned.
- ergosta-5,7,22,24(28)-tetraen-3beta-ol (s_2768) <=> ergosta-5,7,22,24(28)-tetraen-3beta-ol (s_0662) in the cytoplasm. ergosta-5,7,22,24(28)-tetraen-3beta-ol transport, no gene assigned.
- octanoate (s_1250) <=> octanoate (s_1248) in the cytoplasm. octanoate (n-C8:0) transport, no gene assigned.
- decanoate (s_0597) <=> decanoate (s_0595) in the cytoplasm. decanoate (n-C10:0) transport, no gene assigned.
- glycerol 2-phosphate(2-) (s_4063) <=> glycerol 2-phosphate(2-) (s_4062) in the cytoplasm. glycerol 2-phosphate(2-) transport, no gene assigned.
- H+ (s_0796) + O-phospho-L-threonine (s_4065) <=> H+ (s_0794) + O-phospho-L-threonine (s_4064) in the cytoplasm. L-Threonine phosphate transport in via proton symport, no gene assigned.
- H+ (s_0796) + guanosine 2'-monophosphate (s_4067) <=> H+ (s_0794) + guanosine 2'-monophosphate (s_4066) in the cytoplasm. Guanosine transport via proton symport, no gene assigned. added after the Biolog update (PR #149); guanosine 2'-monophosphate_P Source
- H+ (s_0796) + 3'-GMP (s_4069) <=> H+ (s_0794) + 3'-GMP (s_4068) in the cytoplasm. Guanosine transport via proton symport(for 3'-GMP), no gene assigned. added after the Biolog update (PR #149); 3'-GMP_P Source
- H+ (s_0796) + 2-phosphoglycolate (s_4070) <=> H+ (s_0794) + 2-phosphoglycolate (s_4071) in the cytoplasm. 2-Phosphoglycolate transport in/out via proton symport, no gene assigned.
- cysteamine S-phosphate (s_4075) <=> cysteamine S-phosphate (s_4072) in the cytoplasm. cysteamine S-phosphate transport via proton symport, no gene assigned. added after the Biolog update (PR #149); cysteamine S-phosphate_P Source
- H+ (s_0796) + 2-aminobutanoate (s_4080) <=> H+ (s_0794) + 2-aminobutanoate (s_4079) in the cytoplasm. 2-aminobutyrate transport, no gene assigned. added after the Biolog update (PR #149); 2-aminobutanoate_N Source
- H+ (s_0796) + uridine 2'-phosphate (s_4082) <=> H+ (s_0794) + uridine 2'-phosphate (s_4081) in the cytoplasm. Uridine 2'-phosphate transport in via proton symport, no gene assigned.
- H+ (s_0796) + 3'-UMP (s_4084) <=> H+ (s_0794) + 3'-UMP (s_4083) in the cytoplasm. 3'-UMP transport in via proton symport, no gene assigned.
- H+ (s_0796) + Gly-Met (s_4085) <=> H+ (s_0794) + Gly-Met (s_4086) in the cytoplasm. Gly-Met transport via proton symport, encoded by DAL5 or PTR2.
- H+ (s_0796) + N-phosphocreatine (s_4090) <=> H+ (s_0794) + N-phosphocreatine (s_4088) in the cytoplasm. N-phosphocreatine transport, no gene assigned. added after the Biolog update (PR #149); N-phosphocreatine_P Source
- H+ (s_0796) + creatinine (s_4091) <=> H+ (s_0794) + creatinine (s_4089) in the cytoplasm. creatinine transport, no gene assigned. added after the Biolog update (PR #149); N-phosphocreatine_P Source
- H+ (s_0796) + N(omega)-phospho-L-arginine (s_4093) <=> H+ (s_0794) + N(omega)-phospho-L-arginine (s_4092) in the cytoplasm. L-arginine phosphate transport in/out via proton symport, no gene assigned.
- H+ (s_0796) + triphosphate (s_4099) <=> H+ (s_0794) + triphosphate (s_4098) in the cytoplasm. Tripolyphosphate transport in via proton symport, no gene assigned.
- H+ (s_0796) + cytidine 2'-phosphate (s_4101) <=> H+ (s_0794) + cytidine 2'-phosphate (s_4100) in the cytoplasm. Cytidine- 2'- Monophosphate transport in via proton symport, no gene assigned.
- H+ (s_0796) + 2',3'-cyclic UMP (s_4103) <=> H+ (s_0794) + 2',3'-cyclic UMP (s_4102) in the cytoplasm. 2',3'-Cyclic UMP transport in via proton symport, no gene assigned.
- H+ (s_0796) + 3-sulfino-L-alanine (s_4105) <=> H+ (s_0794) + 3-sulfino-L-alanine (s_4104) in the cytoplasm. 3-Sulfino-L-alanine transport via proton antiport, no gene assigned.
- 3'-AMP (s_4107) <=> 3'-AMP (s_4106) in the cytoplasm. 3AMP transport via diffusion (extracellular to periplasm), no gene assigned.
- H+ (s_0796) + 6-O-alpha-D-glucopyranosyl-D-fructofuranose (s_4109) <=> H+ (s_0794) + 6-O-alpha-D-glucopyranosyl-D-fructofuranose (s_4108) in the cytoplasm. Palatinose transport in via proton symport, no gene assigned.
- H+ (s_0796) + N-acetyl-L-cysteine (s_4111) <=> H+ (s_0794) + N-acetyl-L-cysteine (s_4110) in the cytoplasm. Acetylcysteine transport via proton symport, no gene assigned.
- tetrathionate (s_4114) <=> tetrathionate (s_4112) in the cytoplasm. etrathionate transport via diffusion, no gene assigned.
- H+ (s_0796) + 5-dehydro-D-gluconate (s_4118) <=> H+ (s_0794) + 5-dehydro-D-gluconate (s_4117) in the cytoplasm. 5-Dehydro-D-gluconate transport via proton symport, no gene assigned.
- H+ (s_0796) + Ala-Asp (s_4119) <=> H+ (s_0794) + Ala-Asp (s_4120) in the cytoplasm. ala-L-asp-L transport via proton symport, encoded by DAL5 or PTR2.
- H+ (s_0796) + 2',3'-cyclic CMP (s_4127) <=> H+ (s_0794) + 2',3'-cyclic CMP (s_4126) in the cytoplasm. 2',3'-Cyclic CMP transport in via proton symport, no gene assigned.
- methanol (s_4123) => methanol (s_4124) in the cytoplasm. Methanol diffusion, no gene assigned.
- H+ (s_0796) + methyl alpha-D-glucopyranoside (s_4125) <=> H+ (s_0794) + methyl alpha-D-glucopyranoside (s_4122) in the cytoplasm. alpha-Methyl-D-glucoside transport via proton symport, no gene assigned.
- D-tagatose (s_4130) <=> D-tagatose (s_4128) in the cytoplasm. D-tagatose uptake via diffusion, encoded by HXT15 or HXT7 or HXT6 or HXT3 or HXT13 or HXT10 or HXT4 or HXT1 or HXT5 or HXT8 or HXT9 or HXT16 or HXT2 or HXT17 or HXT11. added after the Biolog update (PR #149); D-tagatose_C Source
- H+ (s_0796) + Ala-Gln (s_4034) <=> H+ (s_0794) + Ala-Gln (s_4035) in the cytoplasm. Ala-Gln transport via proton symport, encoded by DAL5 or PTR2.
- H+ (s_0796) + Ala-Thr (s_4040) <=> H+ (s_0794) + Ala-Thr (s_4041) in the cytoplasm. Ala-Thr transport via proton symport (extracellular to cytosol), encoded by DAL5 or PTR2. added after the Biolog update (PR #149); Ala-Thr_N Source
- H+ (s_0796) + Gly-Asn (s_4053) <=> H+ (s_0794) + Gly-Asn (s_4054) in the cytoplasm. Gly-Asn transport via proton symport (extracellular to cytosol), encoded by DAL5 or PTR2. added after the Biolog update (PR #149); Gly-Asn_N Source
- glycerol 1-phosphate (s_4049) <=> glycerol 1-phosphate (s_4048) in the cytoplasm. glycerol 1-phosphate transport, no gene assigned. added after the Biolog update (PR #149); glycerol 1-phosphate_P Source
- H+ (s_0796) + O-phosphonatooxy-D-serine(2-) (s_4078) <=> H+ (s_0794) + O-phosphonatooxy-D-serine(2-) (s_4077) in the cytoplasm. D-O-Phosphoserine transport in/out via proton symport, no gene assigned.
- H+ (s_0796) + Ala-Glu (s_4037) <=> H+ (s_0794) + Ala-Glu (s_4038) in the cytoplasm. L-alanyl-L-glutamate transport in via proton symport, encoded by DAL5 or PTR2.
- H+ (s_0796) + L-cysteate (s_4139) <=> H+ (s_0794) + L-cysteate (s_4138) in the cytoplasm. L-Cysteate transport via proton symport, no gene assigned.
- H+ (s_0796) + 2-hydroxyethane-1-sulfonate (s_4116) <=> H+ (s_0794) + 2-hydroxyethane-1-sulfonate (s_4115) in the cytoplasm. 2-Hydroxyethanesulfonate transport via proton symport, no gene assigned.
- H+ (s_0796) + 3-oxalomalate(3-) (s_4137) <=> H+ (s_0794) + 3-oxalomalate(3-) (s_4136) in the cytoplasm. 3-Oxalomalate transport via proton symport, no gene assigned.
- H+ (s_0796) + Gly-Gln (s_4056) <=> H+ (s_0794) + Gly-Gln (s_4057) in the cytoplasm. Gly-Gln transport via proton symport, encoded by DAL5 or PTR2.
- H+ (s_0796) + N(alpha)-acetyl-L-methionine (s_4135) <=> H+ (s_0794) + N(alpha)-acetyl-L-methionine (s_4134) in the cytoplasm. N-Acetylmethionine transport via proton symport, no gene assigned.
- H+ (s_0796) + O(4)-phospho-L-tyrosine (s_4097) <=> H+ (s_0794) + O(4)-phospho-L-tyrosine (s_4096) in the cytoplasm. Phosphotyrosine transport via proton symport, no gene assigned.
- H+ (s_0796) + Ala-His (s_4050) <=> H+ (s_0794) + Ala-His (s_4051) in the cytoplasm. Ala-His transport via proton symport, encoded by DAL5 or PTR2.
- thymidine 3'-monophosphate (s_4045) <=> thymidine 3'-monophosphate (s_4044) in the cytoplasm. thymidine 3-monophosphate transport, no gene assigned. added after the Biolog update (PR #149); thymidine 3'-monophosphate_P Source
- thymidine 5'-monophosphate (s_4047) <=> thymidine 5'-monophosphate (s_4046) in the cytoplasm. thymidine 5-monophosphate transport, no gene assigned. added after the Biolog update (PR #149); thymidine 5'-monophosphate_P Source
- H+ (s_0796) + Gly-Glu (s_4059) <=> H+ (s_0794) + Gly-Glu (s_4060) in the cytoplasm. Gly-Glu transport via proton symport (extracellular to cytosol), encoded by DAL5 or PTR2. added after the Biolog update (PR #149); Gly-Glu_N Source
- 2',3'-cyclic GMP (s_4095) <=> 2',3'-cyclic GMP (s_4094) in the cytoplasm. 23cGMP transport via diffusion (extracellular to periplasm), no gene assigned.
- H+ (s_0796) + 2-phospho-D-glyceric acid (s_4141) <=> 2-phospho-D-glyceric acid (s_0188) + H+ (s_0794) in the cytoplasm. D-Glycerate 2-phosphate transport in/out via proton symport, no gene assigned.
- H+ (s_0796) + 3-phosphonato-D-glycerate(3-) (s_4142) <=> 3-phosphonato-D-glycerate(3-) (s_0260) + H+ (s_0794) in the cytoplasm. 3-Phospho-D-glycerate transport in/out via proton symport, no gene assigned.
- D-glucose 1-phosphate (s_4145) <=> D-glucose 1-phosphate (s_0567) in the cytoplasm. D-glucose 1-phosphate transport via diffusion, no gene assigned.
- carbamoyl phosphate (s_4146) <=> carbamoyl phosphate (s_0455) in the cytoplasm. carbamoyl phosphate nuclear transport via diffusion, no gene assigned.
- H+ (s_0796) + Met-Ala (s_4143) <=> H+ (s_0794) + Met-Ala (s_4144) in the cytoplasm. Met-Ala transport via proton symport (extracellular to cytosol), encoded by DAL5 or PTR2. added after the Biolog update (PR #149); Met-Ala_N Source
- H+ (s_0796) + 3-phospho-serine (s_4147) <=> 3-phospho-serine (s_0259) + H+ (s_0794) in the cytoplasm. O-Phospho-L-serine transport in via proton symport, no gene assigned.
- H+ (s_0796) + GMP (s_4148) <=> GMP (s_0782) + H+ (s_0794) in the cytoplasm. GMP transport via proton symport, no gene assigned.
- myo-inositol hexakisphosphate (s_4149) <=> myo-inositol hexakisphosphate (s_1158) in the cytoplasm. myo-inositol phosphate transport via diffusion (extracellular to periplasm), no gene assigned.
- D-glucose 6-phosphate (s_4150) <=> D-glucose 6-phosphate (s_0568) in the cytoplasm. D-glucose 6-phosphate transport, no gene assigned.
- UMP (s_4151) <=> UMP (s_1545) in the cytoplasm. UMP transport, no gene assigned.
- H+ (s_0796) + phosphoenolpyruvate (s_4152) <=> H+ (s_0794) + phosphoenolpyruvate (s_1360) in the cytoplasm. Phosphoenolpyruvate transport in via proton symport, no gene assigned.
- D-mannose 6-phosphate (s_4153) <=> D-mannose 6-phosphate (s_0574) in the cytoplasm. Mannose 6-phosphate transport via diffusion (extracellular to periplasm), no gene assigned.
- H+ (s_0796) + 6-phospho-D-gluconate (s_4155) <=> 6-phospho-D-gluconate (s_0340) + H+ (s_0794) in the cytoplasm. 6-Phospho-D-gluconate transport in/out via proton symport, no gene assigned.
- H+ (s_0796) + D-mannose 1-phosphate (s_4156) <=> D-mannose 1-phosphate (s_0573) + H+ (s_0794) in the cytoplasm. MAN1P transport in/out via proton symport, no gene assigned.
- 2 H+ (s_0796) + diphosphate (s_4157) <=> diphosphate (s_0633) + 2 H+ (s_0794) in the cytoplasm. Pyrophosphate transport in via proton symport, no gene assigned.
- choline phosphate (s_4158) <=> choline phosphate (s_0514) in the cytoplasm. Choline phosphate intracellular transport, no gene assigned. added after the Biolog update (PR #149); choline phosphate_P Source
- thiosulfate (s_4159) <=> thiosulfate (s_4113) in the cytoplasm. thiosulfate transport, no gene assigned.
- H+ (s_0796) + AMP (s_4160) <=> AMP (s_0423) + H+ (s_0794) in the cytoplasm. AMP transport in/out via proton symport, no gene assigned.
- 2',3'-cyclic AMP (s_4161) <=> 2',3'-cyclic AMP (s_0131) in the cytoplasm. 23cAMP transport via diffusion (extracellular to periplasm), no gene assigned.
- H+ (s_0796) + adenosine 2'-phosphate (s_4162) <=> adenosine 2'-phosphate (s_0389) + H+ (s_0794) in the cytoplasm. Adenosine- 2'-Monophosphate transport in via proton symport, no gene assigned.
- H+ (s_0796) + CMP (s_4163) <=> CMP (s_0526) + H+ (s_0794) in the cytoplasm. CMP transport in/out via proton symport, no gene assigned.
- D-Glucosamine (s_4164) <=> D-Glucosamine (s_3953) in the cytoplasm. D-glucosamine transport via diffusion (extracellular to periplasm), no gene assigned.
- 2-deoxy-D-ribose (s_4165) <=> 2-deoxy-D-ribose (s_0152) in the cytoplasm. 2-deoxy-D-ribose transport, encoded by HXT7 or HXT4. added after the Biolog update (PR #149); 2-deoxy-D-ribose_C Source
- glycerone (s_4167) <=> glycerone (s_0771) in the cytoplasm. Dihydroxyacetone transport via facilitated diffusion, no gene assigned.
- H+ (s_0796) + Ala-Leu (s_4168) <=> H+ (s_0794) + Ala-Leu (s_4169) in the cytoplasm. Ala-Leu transport via proton symport (extracellular to cytosol), encoded by DAL5 or PTR2. added after the Biolog update (PR #149); Ala-Leu_N Source
- H+ (s_0796) + Ala-Gly (s_4170) <=> H+ (s_0794) + Ala-Gly (s_4171) in the cytoplasm. L-alanylglycine transport via proton antiport, encoded by DAL5 or PTR2.
- N-acetyl-L-glutamate (s_4172) <=> N-acetyl-L-glutamate (s_4173) in the cytoplasm. N-acetyl-L-glutamate transport, no gene assigned. added after the Biolog update (PR #149); N-acetyl-L-glutamate_N Source
- H+ (s_0796) + lipoamide (s_4174) <=> H+ (s_0794) + lipoamide (s_4175) in the cytoplasm. Lipoamide transport via proton symport, no gene assigned.
- L-Methionine S-oxide (s_4176) <=> L-Methionine S-oxide (s_3837) in the cytoplasm. L-methionine S-oxide transport via diffusion (extracellular), no gene assigned.
- H+ (s_0796) + cysteamine (s_4074) <=> H+ (s_0794) + cysteamine (s_4073) in the cytoplasm. Cysteamine transport via proton antiport, no gene assigned.
- H+ (s_0796) + Ca(2+) (s_4199) <=> H+ (s_0794) + Ca(2+) (s_3880) in the cytoplasm. Ca(2+) transport, encoded by SMF1. added for BiomassUpdate (PR #174)
- chloride (s_4200) <=> chloride (s_3778) in the cytoplasm. chloride transport, encoded by BOR1. added for BiomassUpdate (PR #174)
- H+ (s_0796) + Cu2(+) (s_4201) <=> H+ (s_0794) + Cu2(+) (s_4019) in the cytoplasm. Cu2(+) transport, encoded by SMF1. added for BiomassUpdate (PR #174)
- H+ (s_0796) + Mn(2+) (s_4202) <=> H+ (s_0794) + Mn(2+) (s_3801) in the cytoplasm. Mn(2+) transport, encoded by ALR1. added for BiomassUpdate (PR #174)
- H+ (s_0796) + Zn(2+) (s_4203) <=> H+ (s_0794) + Zn(2+) (s_3822) in the cytoplasm. Zn(2+) transport, encoded by ZRT1 or ZRT2. added for BiomassUpdate (PR #174)
- H+ (s_0796) + Mg(2+) (s_4204) <=> H+ (s_0794) + Mg(2+) (s_4013) in the cytoplasm. Mg(2+) transport, encoded by HIP1 or ALR1. added for BiomassUpdate (PR #174)
- ethyl hexanoate (s_4221) <=> ethyl hexanoate (s_4226) in the cytoplasm. ethyl hexanoate transport, no gene assigned. added for FA ester pathways (PR #190)
- ethyl octanoate (s_4222) <=> ethyl octanoate (s_4227) in the cytoplasm. ethyl octanoate transport, no gene assigned. added for FA ester pathways (PR #190)
- ethyl butanoate (s_4223) <=> ethyl butanoate (s_4228) in the cytoplasm. ethyl butanoate transport, no gene assigned. added for FA ester pathways (PR #190)
- hexyl acetate (s_4224) => hexyl acetate (s_4229) in the cytoplasm. hexyl acetate transport, no gene assigned. added for FA ester pathways (PR #190)
- ethyl decanoate (s_4225) => ethyl decanoate (s_4230) in the cytoplasm. ethyl decanoate transport, no gene assigned. added for FA ester pathways (PR #190)
- propanal (s_4232) <=> propanal (s_4236) in the cytoplasm. propanal transport, cytosol, no gene assigned. added for FA ester pathways (PR #190)
- propanol (s_4233) <=> propanol (s_4237) in the cytoplasm. 1-propyl alcohol transport, cytosol, no gene assigned. added for FA ester pathways (PR #190)
- methional (s_4238) <=> methional (s_4242) in the cytoplasm. methional transport, cytosol, no gene assigned. added for FA ester pathways (PR #190)
- methionol (s_4239) <=> methionol (s_4243) in the cytoplasm. methionol transport, cytosol, no gene assigned. added for FA ester pathways (PR #190)
- (4-hydroxyphenyl)acetaldehyde (s_4244) <=> (4-hydroxyphenyl)acetaldehyde (s_4248) in the cytoplasm. (4-hydroxyphenyl)acetaldehyde transport, cytosol, no gene assigned. added for FA ester pathways (PR #190)
- tyrosol (s_4245) <=> tyrosol (s_4249) in the cytoplasm. tyrosol transport, cytosol, no gene assigned. added for FA ester pathways (PR #190)
- tyrosyl acetate (s_4254) => tyrosyl acetate (s_4255) in the cytoplasm. tyrosyl acetate transport, no gene assigned. added for FA ester pathways (PR #190)
- methionyl acetate (s_4256) => methionyl acetate (s_4257) in the cytoplasm. methionyl acetate transport, no gene assigned. added for FA ester pathways (PR #190)
- propyl acetate (s_4258) => propyl acetate (s_4259) in the cytoplasm. propyl acetate transport, no gene assigned. added for FA ester pathways (PR #190)
- ethyl (2S)-lactate (s_4271) <=> ethyl (2S)-lactate (s_4270) in the cytoplasm. ethyl-(2S)-lactate transport, no gene assigned. Volatile esters and polyphosphate curation (PR #337)
- ethyl (2R)-lactate (s_4273) <=> ethyl (2R)-lactate (s_4272) in the cytoplasm. ethyl-(2R)-lactate transport, no gene assigned. Volatile esters and polyphosphate curation (PR #337)
- diethyl succinate (s_4274) <=> diethyl succinate (s_4275) in the cytoplasm. diethyl-succinate transport, no gene assigned. Volatile esters and polyphosphate curation (PR #337)
- monoethyl succinate (s_4276) <=> monoethyl succinate (s_4277) in the cytoplasm. monoethyl-succinate transport, no gene assigned. Volatile esters and polyphosphate curation (PR #337)
- ethyl benzoate (s_4278) <=> ethyl benzoate (s_4279) in the cytoplasm. ethyl-benzoate transport, no gene assigned. Volatile esters and polyphosphate curation (PR #337)
- ethyl pyruvate (s_4280) <=> ethyl pyruvate (s_4281) in the cytoplasm. ethyl-pyruvate transport, no gene assigned. Volatile esters and polyphosphate curation (PR #337)
- benzyl acetate (s_4288) <=> benzyl acetate (s_4289) in the cytoplasm. benzyl-acetate transport, no gene assigned. Volatile esters and polyphosphate curation (PR #337)
- ethyl isobutyrate (s_4286) <=> ethyl isobutyrate (s_4287) in the cytoplasm. ethyl-isobutyrate transport, no gene assigned. Volatile esters and polyphosphate curation (PR #337)
- ethyl 2-methylbutyrate (s_4283) <=> ethyl 2-methylbutyrate (s_4284) in the cytoplasm. ethyl-2-methylbutyrate transport, no gene assigned. Volatile esters and polyphosphate curation (PR #337)

Genes: PMP1, PMP2, PMA1, PMA2, YND1, FCY2, FCY21, FCY22, FUN26, ATO3, MEP1, MEP2, MEP3, HNM1, TPN1, HXT15, HXT7, HXT6, HXT3, HXT13, HXT10, HXT4, HXT1, HXT5, HXT8, HXT9, HXT16, HXT2, HXT17, HXT11, PDR11, AUS1, MPH2, STL1, MPH3, GAL2, CIN10, AGP1, GAP1, TAT2, PUT4, DIP5, ITR1, ITR2, FET4, FET3, CAN1, ALP1, GNP1, AGP3, AGP2, BAP2, TAT1, BAP3, HIP1, LYP1, MUP1, MUP3, TMS1, PHO89, PHO87, PHO90, PHO84, PHO91, NHX1, TRK1, SAM3, NHA1, DUR3, TPO1, TPO4, SUL1, SUL2, FUI1, AQY2, AQY1, DAL5, PTR2, SMF1, BOR1, ALR1, ZRT1, ZRT2

Subsystem: Transport [c, e]